lane821s003043_bin.1.s (franciscozorrilla/soil_auxo): Exchange and demand reactions
Organism: an organism or community that the file does not name
201 reactions.

Boundary reactions, cytosol, leaves the system: 2-Octaprenyl-6-hydroxyphenol; Lipoate (protein bound); Molybdate; Siroheme.
Boundary reactions, extracellular space, both ways: 2',3'-Cyclic AMP; 2',3'-Cyclic CMP; 2',3'-Cyclic GMP; 2',3'-Cyclic UMP; 2,5-diketo-D-gluconate; 3 AMP; 3 CMP; Guanosine 3 phosphate; 3-Methylbutanoic acid; 3 UMP; 4-Aminobenzoate; 4-Amino-5-hydroxymethyl-2-methylpyrimidine; 4-Hydroxyphenylacetate; 5-Aminopentanoate; 5-Methylcytosine; L-alanine-D-glutamate-meso-2,6-diaminoheptanedioate-D-alanine; L-alanine-D-glutamate; L-alanine-L-glutamate; Alpha L Arabinan; L-Cysteate; L Arabinitol; Acetate; Acetoacetate; Acetaldehyde; N-Acetyl-D-glucosamine; R Acetoin; Adenine; Adenosine; Agmatine; D-Alanine; L-Alanine; N-Acetyl-D-glucosamine(anhydrous)N-Acetylmuramic acid; L-Arabinose; Arbutin 6-phosphate; Arbutin; L-Arginine; Arsenite; Arsenate; L-Aspartate; Biotin; Butyrate (n-C4:0); Butanesulfonate; Benzoate; Calcium; L-Carnosine; Cellulose (n=4 repeating units); Cellobiose; Cys Gly; Choline; Chorismate; N,N'-diacetylchitobiose; Chloride; CMP; CO2; Coenzyme A; Co2+; Cu+; Hydrogen cyanide; L-Cysteine; Cytidine; Decanoate (n-C10:0); Diacetyl; Deoxyribose; DTMP; 1-deoxy-D-xylulose; Enterochelin; Ethanolamine; Ethanesulfonate; Fe2+; Iron (Fe3+); Fe(III)dicitrate; Ferrypyoverdine P putida KT2440 specific; Fe-enterobactin; Folate; N-Formimidoyl-L-glutamate; D-Fructose; Sn-Glycero-3-phosphocholine; Sn-Glycero-3-phosphoethanolamine; Glycerophosphoglycerol; Sn-Glycero-3-phospho-1-inositol; Glycerophosphoserine; Beta D glucose 6 phosphate; Beta D-Galactose; D-Galactose; D-Galacturonate; D-Glucosamine; Glycolaldehyde; D-Glucose; D-Gluconate; D-Glucuronate; L-Glutamine; D-Glutamate; L-Glutamate; Beta-1,3/1,4-glucan (Barley, n=4, Glc beta1->3,4 Glc); Beta-1,3/1,4-glucan (Barley, n=6, Glc beta1->3,4 Glc); Gly asn L; Glycine betaine; Glycerol 3-phosphate; Glycerol; Glycolate; Guanosine; Guanine; H2O; Hydrogen sulfide; H+; Hexanesulfonate; L-Homoserine; Hexanoate (n-C6:0); Hypoxanthine; L-Isoleucine; Myo-Inositol; Isethionic acid; Potassium; L-Lactate; Lactose; L-Leucine; Lipoate; Laminaribiose; L-Lysine; L-Malate; Maltose; Maltohexaose; Maltotriose; Maltotetraose; D-Mannose; Mannotetraose; Melibiose; D-Methionine; L-Methionine; L methionine R oxide; L Methionine S oxide; Magnesium; Manganese; D-Mannitol; Molybdate; Methanesulfonate; Nicotinate; Nicotinamide; Ammonium; NMN; Nitrite; Nitrate; Nitric oxide; O2; Octadecenoate (n-C18:1); Octanoate (n-C8:0); Ornithine; Oxalate; Phenylacetaldehyde; L-Phenylalanine.
Boundary reactions, extracellular space, both ways: Protoheme; Phosphate; (R)-Pantothenate; Propionate (n-C3:0); Propanoyl phosphate; L-Prolinylglycine; Putrescine; Pyoverdine P putida specific; Pyruvate; Raffinose; D-Ribose; Riboflavin C17H20N4O6; L-Rhamnose; Sulfur; Salmochelin-S4; Salmochelin-S4-Fe-III; D-Sorbitol; Selenate; Shikimate; Selenite; Sulfate; Spermidine; Staphyloferrin A; Sucrose; Sulfoacetate; Taurine; Thiocyanate; Tetrathionate; Thiamin; L-Threonine; Alpha,alpha'-Trehalose 6-phosphate; Trehalose; L-Tryptophan; Thiosulfate; L-Tyrosine; Undecaprenyl phosphate; Uracil; Uridine; L-Valine; Xanthine; Xylotriose; D-Xylose; Xylan (4 backbone units, 1 glcur side chain); Xylan (8 backbone units, 2 glcur side chain); Xylobiose; Zinc.
Boundary reactions, extracellular space, leaves the system: Copper.